KBase model GCF_000007805.1: Cysteine and methionine metabolism
Organism: Pseudomonas syringae pv. tomato str. DC3000
22 reactions and 21 genes.
The model file names no subsystems; reactions are grouped by the subsystem or pathway that their identifiers have in BiGG, VMH, KEGG or MetaCyc, so a group may be only a fragment of its pathway.

1. acetyl-CoA:L-serine O-acetyltransferase (rxn00423_c0), EC 2.3.1.30
   Acetyl-CoA + L-Serine -> CoA + O-Acetyl-L-serine  (cytosol)
   Genes: epsC and cysE
   KEGG R00586

2. O3-acetyl-L-serine:hydrogen-sulfide 2-amino-2-carboxyethyltransferase (rxn00649_c0), EC 2.5.1.47, 2.5.1.65
   H2S + O-Acetyl-L-serine -> Acetate + L-Cysteine  (cytosol)
   Genes: (PSPTO_RS01070 and cysK) or cysM
   KEGG R00897

3. L-Cysteine hydrogen-sulfide-lyase (deaminating; pyruvate-forming) (rxn00566_c0), EC 4.1.99.1, 4.4.1.1, 4.4.1.28
   H2O + L-Cysteine -> NH3 + Pyruvate + H+ + H2S  (cytosol)
   Genes: metC and metC and metC
   KEGG R00782

4. O4-succinyl-L-homoserine:hydrogen sulfide S-(3-amino-3-carboxypropyl)transferase (rxn05957_c0), EC 2.5.1.-, 2.5.1.48
   H2S + O-Succinyl-L-homoserine -> Succinate + Homocysteine  (cytosol)
   Genes: PSPTO_RS19750
   KEGG R01288

5. S-Adenosyl-L-methionine:L-homocysteine S-methyltransferase (rxn00452_c0), EC 2.1.1.10
   S-Adenosyl-L-methionine + Homocysteine -> S-Adenosyl-homocysteine + L-Methionine + H+  (cytosol)
   Genes: PSPTO_RS06000
   KEGG R00650

6. S-Adenosyl-L-homocysteine hydrolase (rxn00141_c0), EC 3.3.1.1
   H2O + S-Adenosyl-homocysteine <-> Homocysteine + Adenosine  (cytosol)
   Genes: ahcY
   KEGG R00192

7. 5-Methyltetrahydropteroyltri-L-glutamate:L-homocysteine S-methyltransferase (rxn03052_c0), EC 2.1.1.14
   Homocysteine + 5-Methyltetrahydropteroyltri-L-glutamate <-> L-Methionine + Tetrahydropteroyltri-L-glutamate  (cytosol)
   Genes: metE
   KEGG R04405

8. ATP:L-methionine S-adenosyltransferase (rxn00126_c0), EC 2.5.1.6
   H2O + ATP + L-Methionine -> Phosphate + PPi + S-Adenosyl-L-methionine + H+  (cytosol)
   Genes: metK
   KEGG R00177

9. S-adenosyl-L-methionine carboxy-lyase [(5-deoxy-5-adenosyl)(3-aminopropyl)methylsulfonium-forming] (rxn00127_c0), EC 4.1.1.50
   S-Adenosyl-L-methionine + H+ -> CO2 + S-Adenosylmethioninamine  (cytosol)
   Genes: speD
   KEGG R00178

10. S-Adenosylmethioninamine:putrescine 3-aminopropyltransferase (rxn01406_c0), EC 2.5.1.16
   Putrescine + S-Adenosylmethioninamine -> H+ + 5-Methylthioadenosine + Spermidine  (cytosol)
   Genes: speE
   KEGG R01920

11. S-methyl-5'-thioadenosine:phosphate S-methyl-5-thio-alpha-D-ribosyl-transferase (rxn01022_c0), EC 2.4.2.28
   Phosphate + 5-Methylthioadenosine -> Adenine + methylthioribose-1-phosphate  (cytosol)
   KEGG R01402

12. 5-Methylthio-5-deoxy-D-ribose-1-phosphate ketol-isomerase (rxn03057_c0), EC 5.3.1.23
   methylthioribose-1-phosphate <-> methylthioribulose-1-phosphate  (cytosol)
   Genes: mtnA
   KEGG R04420

13. S-Methyl-5-thio-D-ribulose-1-phosphate hydro-lyase (rxn05104_c0), EC 4.2.1.109
   methylthioribulose-1-phosphate -> H2O + 2,3-diketo5-methylthio-1-phosphopentane  (cytosol)
   Genes: PSPTO_RS10600
   KEGG R07392

14. 2,3-diketo-5-methylthiopentyl-1-phosphate keto---enol-isomerase (rxn05105_c0), EC 3.1.3.77, 5.3.2.5
   2,3-diketo5-methylthio-1-phosphopentane <-> 2-Hydroxy-3-keto-5-methylthiopentenyl-1-phosphate  (cytosol)
   Genes: mtnC
   KEGG R07393

15. 2-hydroxy-5-(methylthio)-3-oxopent-1-enyl phosphate phosphohydrolase (rxn05106_c0), EC 3.1.3.77, 3.1.3.87
   H2O + 2-Hydroxy-3-keto-5-methylthiopentenyl-1-phosphate -> Phosphate + 1,2-dihydroxy-3-keto-5-methylthiopentene  (cytosol)
   Genes: mtnC
   KEGG R07394

16. 1,2-dihydroxy-5-(methylthio)pent-1-en-3-one:oxygen oxidoreductase (formate-forming) (rxn05092_c0), EC 1.13.11.54
   O2 + 1,2-dihydroxy-3-keto-5-methylthiopentene -> Formate + 2 H+ + 4-methylthio 2-oxobutyrate  (cytosol)
   Genes: PSPTO_RS10605
   KEGG R07364

17. 2-keto-4-methylthiobutyrate transamination (rxn05108_c0), EC 2.6.1.5, 2.6.1.57
   L-Glutamate + 4-methylthio 2-oxobutyrate <-> 2-Oxoglutarate + L-Methionine  (cytosol)
   Genes: PSPTO_RS07555
   KEGG R07396

18. L-methionine:oxidized-thioredoxin S-oxidoreductase (rxn06077_c0), EC 1.8.4.13, 1.8.4.14
   H2O + L-Methionine + trdox <-> L-Methionine S-oxide + trdrd  (cytosol)
   Genes: msrA
   KEGG R02025

19. O-acetyl-L-homoserine acetate-lyase (L-homocysteine forming) (rxn06078_c0)
   H2S2O3 + O-Acetyl-L-homoserine + trdrd -> Acetate + H+ + Sulfite + Homocysteine + trdox  (cytosol)
   Genes: PSPTO_RS19750
   KEGG R02026

20. 5-Methyltetrahydrofolate:L-homocysteine S-methyltransferase (rxn00693_c0), EC 2.1.1.13
   Homocysteine + 5-Methyltetrahydrofolate <-> L-Methionine + Tetrahydrofolate  (cytosol)
   Genes: metH
   KEGG R00946

21. O-acetyl-L-homoserine:hydrogen sulfide S-(3-amino-3-carboxypropyl)transferase (rxn00952_c0), EC 2.5.1.49, 4.2.99.10
   H2S + O-Acetyl-L-homoserine -> Acetate + Homocysteine  (cytosol)
   Genes: PSPTO_RS19750
   KEGG R01287

22. Acetyl-CoA:L-homoserine O-acetyltransferase (rxn01303_c0), EC 2.3.1.31
   Acetyl-CoA + L-Homoserine -> CoA + O-Acetyl-L-homoserine  (cytosol)
   Genes: metX
   KEGG R01776

Genes: epsC, cysE, PSPTO_RS06000, PSPTO_RS01070, cysK, cysM, PSPTO_RS10600, mtnA, PSPTO_RS19750, metE, metC, metK, msrA, metX, PSPTO_RS07555, PSPTO_RS10605, metH, speE, ahcY, mtnC, speD